One subsystem of SRR9220579.asm1 (Gibbons-Lab/2021_microbiome_course_data), a genome-scale metabolic model of an organism or community that the file does not name: 8 reactions and 11 genes.
The model file names no subsystems; reactions are grouped by the subsystem or pathway that their identifiers have in BiGG, VMH, KEGG or MetaCyc, so a group may be only a fragment of its pathway.

reaction | equation | compartment | EC | gene rule | PMID
Isocitrate lyase | Isocitrate → Glyoxylate + Succinate | cytosol | 4.1.3.1 | k141_531_14 | -
Malate synthase | Acetyl-CoA + Glyoxylate + H2O → Coenzyme A + H+ + L-Malate | cytosol | 2.3.3.9 | k141_216_42 or k141_531_15 | -
Malic enzyme (NAD) | L-Malate + Nicotinamide adenine dinucleotide → CO2 + Nicotinamide adenine dinucleotide - reduced + Pyruvate | cytosol | 1.1.1.38, 1.1.1.39 | k141_111_11 or k141_1634_4 | -
Malic enzyme (NADP) | L-Malate + Nicotinamide adenine dinucleotide phosphate → CO2 + Nicotinamide adenine dinucleotide phosphate - reduced + Pyruvate | cytosol | 1.1.1.40 | k141_111_11 or k141_1634_4 | -
Inorganic diphosphatase | H2O + Diphosphate → H+ + 2 Phosphate | cytosol | 3.6.1.1 | k141_1032_5 or k141_1399_25 or k141_1584_96 or k141_394_8 | -
Inorganic triphosphatase | H2O + Inorganic triphosphate → H+ + Phosphate + Diphosphate | cytosol | 3.6.1.25 | k141_1032_5 or k141_394_8 | -
Phosphoenolpyruvate carboxylase | CO2 + H2O + Phosphoenolpyruvate → H+ + Oxaloacetate + Phosphate | cytosol | 4.1.1.31 | k141_100_61 | -
Phosphoenolpyruvate carboxykinase | ATP + Oxaloacetate → ADP + CO2 + Phosphoenolpyruvate | cytosol | 4.1.1.49 | k141_138_15 | -

Genes: k141_531_14, k141_216_42, k141_531_15, k141_111_11, k141_1634_4, k141_1032_5, k141_1399_25, k141_1584_96, k141_394_8, k141_100_61, k141_138_15

Subsystem: Anaplerotic Reactions